One subsystem of Lactobacillus paracasei subsp. paracasei Lpp43 (Tjmoutinho/Lactobacillus), a genome-scale metabolic model of Lacticaseibacillus paracasei subsp. paracasei Lpp43: 13 reactions and 5 genes.
The model file names no subsystems; reactions are grouped by the subsystem or pathway that their identifiers have in BiGG, VMH, KEGG or MetaCyc, so a group may be only a fragment of its pathway.

1. 2-methylpropanoyl-CoA:enzyme N6-(dihydrolipoyl)lysine S-(2-methylpropanoyl)transferase, EC 2.3.1.168
   Dihydrolipoamide + Isobutyryl-CoA <=> CoA + S-(2-Methylpropionyl)-dihydrolipoamide  (cytosol)
   Genes: 1256212_._3_._peg_._2836

2. rxn07431, EC 1.2.4.4
   Lipoamide + 2-Methyl-1-hydroxypropyl-TPP <=> TPP + S-(2-Methylpropionyl)-dihydrolipoamide  (cytosol)
   Genes: 1256212_._3_._peg_._2837 and 1256212_._3_._peg_._2838

3. rxn07434, EC 1.2.4.4
   TPP + H+ + 3MOP => CO2 + 2-Methyl-1-hydroxybutyl-TPP  (cytosol)
   Genes: 1256212_._3_._peg_._2837 and 1256212_._3_._peg_._2838

4. rxn07435, EC 1.2.4.4
   Lipoamide + 2-Methyl-1-hydroxybutyl-TPP <=> TPP + S-(2-Methylbutanoyl)-dihydrolipoamide-E  (cytosol)
   Genes: 1256212_._3_._peg_._2837 and 1256212_._3_._peg_._2838

5. rxn07433, EC 1.2.4.4
   Lipoamide + 3-Methyl-1-hydroxybutyl-TPP <=> TPP + S-(3-Methylbutanoyl)-dihydrolipoamide-E  (cytosol)
   Genes: 1256212_._3_._peg_._2837 and 1256212_._3_._peg_._2838

6. rxn07430, EC 1.2.4.4
   TPP + H+ + 3-Methyl-2-oxobutanoate => CO2 + 2-Methyl-1-hydroxypropyl-TPP  (cytosol)
   Genes: 1256212_._3_._peg_._2837 and 1256212_._3_._peg_._2838

7. rxn07432, EC 1.2.4.4
   TPP + H+ + 4MOP => CO2 + 3-Methyl-1-hydroxybutyl-TPP  (cytosol)
   Genes: 1256212_._3_._peg_._2837 and 1256212_._3_._peg_._2838

8. 3-methylbutanoyl-CoA:enzyme N6-(dihydrolipoyl)lysine S-(3-methylbutanoyl)transferase, EC 2.3.1.168
   Dihydrolipoamide + Isovaleryl-CoA <=> CoA + S-(3-Methylbutanoyl)-dihydrolipoamide-E  (cytosol)
   Genes: 1256212_._3_._peg_._2836

9. (S)-2-methylbutanoyl-CoA:enzyme N6-(dihydrolipoyl)lysine S-(2-methylbutanoyl)transferase, EC 2.3.1.168
   Dihydrolipoamide + 2-Methylbutyryl-CoA <=> CoA + S-(2-Methylbutanoyl)-dihydrolipoamide-E  (cytosol)
   Genes: 1256212_._3_._peg_._2836

10. L-Isoleucine:2-oxoglutarate aminotransferase, EC 2.6.1.42
   2-Oxoglutarate + L-Isoleucine <=> L-Glutamate + 3MOP  (cytosol)
   Genes: 1256212_._3_._peg_._1147

11. L-Valine:2-oxoglutarate aminotransferase, EC 2.6.1.42, 2.6.1.6
   2-Oxoglutarate + L-Valine <=> L-Glutamate + 3-Methyl-2-oxobutanoate  (cytosol)
   Genes: 1256212_._3_._peg_._1147

12. L-Leucine:2-oxoglutarate aminotransferase, EC 2.6.1.42, 2.6.1.6, 2.6.1.67
   2-Oxoglutarate + L-Leucine <=> L-Glutamate + 4MOP  (cytosol)
   Genes: 1256212_._3_._peg_._1147

13. acetyl-CoA:propanoyl-CoA 2-C-acetyltransferase, EC 2.3.1.16, 2.3.1.9
   Acetyl-CoA + Propionyl-CoA <=> CoA + 2-Methylacetoacetyl-CoA  (cytosol)
   Genes: 1256212_._3_._peg_._975

Subsystem: Valine, leucine and isoleucine degradation